Pyruvate metabolism in an organism or community that the file does not name
Subsystem of SRR9206254.asm1 (Gibbons-Lab/2021_microbiome_course_data), a genome-scale metabolic model of an organism or community that the file does not name. It holds 23 reactions and 37 genes.
The model file names no subsystems; reactions are grouped by the subsystem or pathway that their identifiers have in BiGG, VMH, KEGG or MetaCyc, so a group may be only a fragment of its pathway.

1. AADb
   Acetate + ATP <=> Acetyl-adenylate + Diphosphate  (cytosol)
   Genes: k141_470_44

2. AADa
   Acetyl-adenylate + CoA <=> Acetyl-CoA + AMP  (cytosol)
   Genes: k141_470_44

3. Acetaldehyde dehydrogenase (acetylating) (ACALD), EC 1.2.1.10
   Acetaldehyde + CoA + NAD+ <=> Acetyl-CoA + H+ + NADH  (cytosol)
   Genes: k141_644_2 or k141_714_102

4. Phosphotransacetylase (PTAr), EC 2.3.1.8
   Acetyl-CoA + Phosphate <=> Acetyl phosphate + CoA  (cytosol)
   Genes: k141_320_26 or k141_702_26

5. Acetate kinase (ACKr), EC 2.7.2.1, 2.7.2.15
   Acetate + ATP <=> Acetyl phosphate + ADP  (cytosol)
   Genes: k141_256_9 or k141_702_25 or k141_880_27

6. Succinyl-CoA:acetate CoA transferase (SUCOAACTr), EC 2.8.3.18
   Acetate + Succinyl-CoA <=> Acetyl-CoA + Succinate  (cytosol)
   Genes: k141_483_118

7. 2-alpha-Hydroxyethylthiamine diphosphate lipoamide (ACLS_d)
   Hydroxy ethyl Thiamin diphosphate + Lipoamide <=> S-Acetyldihydrolipoamide + Thiamine diphosphate  (cytosol)
   Genes: k141_184_2 or (k141_184_2 and k141_184_3)

8. Acetyl-CoA synthetase (ACS), EC 6.2.1.1
   Acetate + ATP + CoA => Acetyl-CoA + AMP + Diphosphate  (cytosol)
   Genes: k141_470_44

9. Aldose reductase (acetol) (ALR3)
   Acetol cytosol + H+ + NADPH => (S)-Propane-1,2-diol + NADP+  (cytosol)
   Genes: k141_225_3 or k141_644_2 or k141_738_1

10. L LACD (L_LACD)
   2 Ferricytochrome c C42H52FeN8O6S2 + L-Lactate => 2 Ferrocytochrome c C42H53FeN8O6S2 + Pyruvate  (cytosol)
   Genes: k141_49_3

11. D-lactate dehydrogenase (LDH_D), EC 1.1.1.28
   D-Lactate + NAD+ <=> H+ + NADH + Pyruvate  (cytosol)
   Genes: k141_704_6

12. Pyruvate formate lyase (PFL), EC 2.3.1.54
   CoA + Pyruvate => Acetyl-CoA + Formate  (cytosol)
   Genes: k141_549_2 or k141_549_3 or k141_630_40 or k141_908_24 or (k141_549_2 and k141_908_24)

13. Pyruvate flavodoxin oxidoreductase (PFOR), EC 1.2.7.-, 1.2.7.1
   CoA + Flavodoxin (oxidized) - obsolete + H+ + Pyruvate => Acetyl-CoA + CO2 + Flavodoxin (reduced) - obsolete  (cytosol)
   Genes: k141_784_87 or (k141_750_76 and k141_784_87)

14. Pyruvate oxidase (PYROX_1)
   H+ + O2 + Phosphate + Pyruvate => Acetyl phosphate + CO2 + Hydrogen peroxide  (cytosol)
   Genes: k141_116_20

15. Lactate racemase (LacR), EC 5.1.2.1
   L-Lactate <=> D-Lactate  (cytosol)
   Genes: k141_845_6

16. Sodium transport out via ABC system (NAabcO), EC 3.6.3.15, 3.6.3.7
   ATP [cytosol] + H2O [cytosol] + Sodium [cytosol] => ADP [cytosol] + H+ [cytosol] + Sodium [extracellular space] + Phosphate [cytosol]
   Genes: k141_144_29 or (k141_553_1 and k141_553_4 and k141_553_5 and k141_801_5 and k141_801_6)

17. Oxaloacetate decarboxylase (OAADC), EC 1.1.1.38, 1.1.1.40, 4.1.1.3
   H+ + Oxaloacetate => CO2 + Pyruvate  (cytosol)
   Genes: k141_320_26 or k141_905_124

18. Oxaloacetate decarboxylase sodium pump (OAADCS)
   H+ [cytosol] + 2 Sodium [cytosol] + Oxaloacetate [cytosol] => CO2 [cytosol] + 2 Sodium [periplasm] + Pyruvate [cytosol]
   Genes: k141_905_124

19. Alcohol dehydrogenase  reverse rxn  acetaldehyde   ethanol (ALCD2ir), EC 1.1.1.1, 1.1.1.71
   Acetaldehyde + H+ + NADH <=> Ethanol + NAD+  (cytosol)
   Genes: k141_470_31 or k141_641_2 or k141_677_72 or k141_987_63

20. Alcohol dehydrogenase (ethanol) (ALCD2x), EC 1.1.1.1, 1.1.1.71
   Ethanol + NAD+ <=> Acetaldehyde + H+ + NADH  (cytosol)
   Genes: k141_467_6 or k141_470_31 or k141_644_2 or k141_677_72 or k141_714_102 or k141_987_63

21. D-Lactaldehyde NAD+ oxidoreductase (glutathione-formylating) (LALDO)
   Reduced glutathione + D-Lactaldehyde + NAD+ <=> H+ + (R)-S-Lactoylglutathione + NADH  (cytosol)

22. MLG
   Reduced glutathione + H+ + Methylglyoxal => S-lactoyl-glutathione  (cytosol)
   Genes: k141_704_1

23. SLGH
   H2O + S-lactoyl-glutathione => Reduced glutathione + 2 H+ + D-Lactate  (cytosol)
   Genes: k141_144_45

Genes: k141_470_44, k141_644_2, k141_714_102, k141_256_9, k141_702_25, k141_880_27, k141_184_2, k141_184_3, k141_470_31, k141_641_2, k141_677_72, k141_987_63, k141_467_6, k141_225_3, k141_738_1, k141_704_6, k141_49_3, k141_845_6, k141_704_1, k141_144_29, k141_553_1, k141_553_4, k141_553_5, k141_801_5, k141_801_6, k141_320_26, k141_905_124, k141_549_2, k141_549_3, k141_630_40, k141_908_24, k141_784_87, k141_750_76, k141_702_26, k141_116_20, k141_144_45, k141_483_118